One subsystem of AGORA2 Streptococcus sanguinis VMC66, a genome-scale metabolic model of Streptococcus sanguinis VMC66, version 2.01: 6 reactions and 11 genes.

1. S-Alkyl-L-cysteine S-oxide alkyl-sulfenate-lyase
   S-Alkyl-L-cysteine S-oxide ⇌ 2-aminoacrylic acid + Alkyl sulfenate  (cytosol)
   Genes: HMPREF9398_RS05940

2. 2-mercaptoethanesulfonate,acetoacetate:NADP+ oxidoreductase
   Acetoacetate + Coenzyme M + NADP+ ⇌ CO2 + NADPH + 2-(2-Oxopropylthio)ethanesulfonate  (cytosol)
   Genes: WP_002893521.1

3. S-Methyl-3-phospho-1-thio-D-glycerate phosphohydrolase
   H2O + S-Methyl-3-phospho-1-thio-D-glycerate ⇌ H+ + S-Methyl-1-thio-D-glycerate + phosphate  (cytosol)
   Genes: HMPREF9398_RS08585 or WP_002894254.1

4. Thioredoxin reductase (EC 1.8.1.9)
   H+ + NADPH + Oxidized thioredoxin ⇌ NADP+ + Reduced thioredoxin  (cytosol)
   Genes: HMPREF9398_RS10840 or HMPREF9398_RS03220

5. Thiosulfate thiol sulfurtransferase
   2 Reduced glutathione + thiosulfate(2-) ⇌ Oxidized glutathione + Hydrogen sulfide + Sulfite  (cytosol)
   Genes: HMPREF9398_RS05010 or WP_032914309.1 or WP_002895445.1 or WP_002893633.1 or WP_032914069.1

6. Hydrogen sulfide oxidation
   Hydrogen sulfide + 2 O2 → 2 H+ + sulfate  (cytosol)

Genes: HMPREF9398_RS05940, WP_002893521.1, HMPREF9398_RS08585, WP_002894254.1, HMPREF9398_RS10840, HMPREF9398_RS03220, HMPREF9398_RS05010, WP_032914309.1, WP_002895445.1, WP_002893633.1, WP_032914069.1

Subsystem: Sulfur metabolism